One subsystem of 1311573.5 (emmamglass/Bacterial_Pathogens_GENRE_Database), a genome-scale metabolic model of Helicobacter pylori UM032: 9 reactions and 5 genes.
The model file names no subsystems; reactions are grouped by the subsystem or pathway that their identifiers have in BiGG, VMH, KEGG or MetaCyc, so a group may be only a fragment of its pathway.
Gene identifiers with a prefix, such as hpyr:K747_12750, appear to be sequence matches in KEGG and can belong to other species.

1. Isocitrate Dehydrogenase (Nadp+), EC 1.1.1.42
   NADP + Isocitrate => NADPH + CO2 + 2-Oxoglutarate  (cytosol)
   Genes: hpyr:K747_12750

2. S-adenosylmethioninamine:cadaverine 3-aminopropyltransferase, EC 2.5.1.16
   Cadaverine + S-Adenosylmethioninamine <=> Aminopropylcadaverine + H+ + 5-Methylthioadenosine  (cytosol)
   Genes: hpyr:K747_11265

3. (5-Glutamyl)-peptide:amino-acid 5-glutamyltransferase, EC 2.3.2.2
   R-S-Glutathione + H2O <=> R-S-Cysteinylglycine + L-Glutamate  (cytosol)
   Genes: hey:MWE_1302

4. Glutathione Gamma-Glutamylaminopeptidase, EC 2.3.2.2, 3.4.19.13
   H2O + GSH <=> L-Glutamate + Cys-Gly  (cytosol)
   Genes: hey:MWE_1302

5. L-cysteinylglycine dipeptidase, EC 3.4.11.1, 3.4.11.2, 3.4.11.23
   Cys-Gly + H2O <=> L-Cysteine + Glycine  (cytosol)
   Genes: hpyr:K747_06920

6. Cytosol Aminopeptidase, EC 3.4.11.1, 3.4.11.2, 3.4.11.23
   R-S-Cysteinylglycine + H2O <=> R-S-Alanine + Glycine  (cytosol)
   Genes: hpyr:K747_06920

7. Glutathione:L-Amino-Acid 5-Glutamyltransferase, EC 2.3.2.2
   L-Amino acid + GSH <=> (5-L-Glutamyl)-L-amino acid + Cys-Gly  (cytosol)
   Genes: hey:MWE_1302

8. gamma-L-Glutamyl-L-cysteinyl-glycine:spermidine ligase (ADP-forming), EC 6.3.1.8, 6.3.1.9
   Spermidine + ATP + GSH => Glutathionylspermidine + ADP + Phosphate + H+  (cytosol)
   Genes: gni:GNIT_0241

9. gamma-L-Glutamyl-L-cysteinyl-glycine:spermidine amidase, EC 3.5.1.-, 3.5.1.78
   H2O + Glutathionylspermidine <=> GSH + Spermidine  (cytosol)
   Genes: gni:GNIT_0241

Subsystem: Glutathione metabolism